Transport in an organism or community that the file does not name
Subsystem of iOcol (maureencarey/paradigm), a genome-scale metabolic model of an organism or community that the file does not name. It holds 44 reactions.
The model file names no subsystems; reactions are grouped by the subsystem or pathway that their identifiers have in BiGG, VMH, KEGG or MetaCyc, so a group may be only a fragment of its pathway.

1. L histidine reversible transport via proton symport
   H+ [extracellular] + L-Histidine [extracellular] => H+ [cytoplasm] + L-Histidine [cytoplasm]

2. L tyrosine reversible transport via proton symport
   H+ [extracellular] + L-Tyrosine [extracellular] => H+ [cytoplasm] + L-Tyrosine [cytoplasm]

3. Sulfate transport via ABC system, EC 3.6.3.25
   ATP [cytoplasm] + H2O [cytoplasm] + Sulfate [extracellular] => ADP [cytoplasm] + H+ [cytoplasm] + Phosphate [cytoplasm] + Sulfate [cytoplasm]

4. Thiosulfate transport via ABC system, EC 3.6.3.25
   ATP [cytoplasm] + H2O [cytoplasm] + Thiosulfate [extracellular] => ADP [cytoplasm] + H+ [cytoplasm] + Phosphate [cytoplasm] + Thiosulfate [cytoplasm]

5. D-methionine transport via ABC system
   ATP [cytoplasm] + H2O [cytoplasm] + D-Methionine [extracellular] => ADP [cytoplasm] + H+ [cytoplasm] + D-Methionine [cytoplasm] + Phosphate [cytoplasm]

6. D galactose transport in via proton symport
   D-Galactose [extracellular] + H+ [extracellular] => D-Galactose [cytoplasm] + H+ [cytoplasm]

7. L leucine reversible transport via proton symport
   H+ [extracellular] + L-Leucine [extracellular] => H+ [cytoplasm] + L-Leucine [cytoplasm]

8. L threonine reversible transport via proton symport
   H+ [extracellular] + L-Threonine [extracellular] => H+ [cytoplasm] + L-Threonine [cytoplasm]

9. Copper export via ATPase, EC 3.6.3.4
   ATP [cytoplasm] + Copper [cytoplasm] + H2O [cytoplasm] => ADP [cytoplasm] + Copper [extracellular] + H+ [cytoplasm] + Phosphate [cytoplasm]

10. Potassium ABC transporter, EC 3.6.3.12, 3.6.3.10
   ATP [cytoplasm] + H2O [cytoplasm] + Potassium [extracellular] => ADP [cytoplasm] + H+ [cytoplasm] + Potassium [cytoplasm] + Phosphate [cytoplasm]

11. Iron (III) transport via ABC system, EC 3.6.3.30
   ATP [cytoplasm] + Iron (Fe3+) [extracellular] + H2O [cytoplasm] => ADP [cytoplasm] + Iron (Fe3+) [cytoplasm] + H+ [cytoplasm] + Phosphate [cytoplasm]

12. D-xylose transport in via proton symport
   H+ [extracellular] + D-Xylose [extracellular] => H+ [cytoplasm] + D-Xylose [cytoplasm]

13. Na+/K+ Exchanging ATPase, EC 3.6.3.9
   ATP [cytoplasm] + H2O [cytoplasm] + Potassium [extracellular] + Sodium [cytoplasm] => ADP [cytoplasm] + H+ [cytoplasm] + Potassium [cytoplasm] + Sodium [extracellular] + Phosphate [cytoplasm]

14. Calcium efflux  via ABC system, EC 3.6.3.8
   ATP [cytoplasm] + Calcium [cytoplasm] + H2O [cytoplasm] => ADP [cytoplasm] + Calcium [extracellular] + H+ [cytoplasm] + Phosphate [cytoplasm]

15. Cobalamin uptake in via ABC transport
   ATP [cytoplasm] + Cob II alamin [extracellular] + H2O [cytoplasm] => ADP [cytoplasm] + Cob II alamin [cytoplasm] + H+ [cytoplasm] + Phosphate [cytoplasm]

16. Ferrichrome transport via ABC system
   ATP [cytoplasm] + Ferrichrome C24H38FeN9O11 [extracellular] + H2O [cytoplasm] => ADP [cytoplasm] + Ferrichrome C24H38FeN9O11 [cytoplasm] + H+ [cytoplasm] + Phosphate [cytoplasm]

17. L tryptophan reversible transport via proton symport
   H+ [extracellular] + L-Tryptophan [extracellular] => H+ [cytoplasm] + L-Tryptophan [cytoplasm]

18. L valine reversible transport via proton symport
   H+ [extracellular] + L-Valine [extracellular] => H+ [cytoplasm] + L-Valine [cytoplasm]

19. Zinc transport via ABC system, EC 3.6.3.5
   ATP [cytoplasm] + H2O [cytoplasm] + Zinc [extracellular] => ADP [cytoplasm] + H+ [cytoplasm] + Phosphate [cytoplasm] + Zinc [cytoplasm]

20. Iron  III  dicitrate transport via ABC system
   ATP [cytoplasm] + 2 Citrate [extracellular] + Iron (Fe3+) [extracellular] + H2O [cytoplasm] => ADP [cytoplasm] + 2 Citrate [cytoplasm] + Iron (Fe3+) [cytoplasm] + H+ [cytoplasm] + Phosphate [cytoplasm]

21. Ferroxamine transport via ABC system
   ATP [cytoplasm] + Ferroxamine C25H46FeN6O8 [extracellular] + H2O [cytoplasm] => ADP [cytoplasm] + Ferroxamine C25H46FeN6O8 [cytoplasm] + H+ [cytoplasm] + Phosphate [cytoplasm]

22. L isoleucine reversible transport via proton symport
   H+ [extracellular] + L-Isoleucine [extracellular] => H+ [cytoplasm] + L-Isoleucine [cytoplasm]

23. Iron (II) transport via ABC system
   ATP [cytoplasm] + Fe2+ [extracellular] + H2O [cytoplasm] => ADP [cytoplasm] + Fe2+ [cytoplasm] + H+ [cytoplasm] + Phosphate [cytoplasm]

24. L-glutamate transport via ABC system, EC 3.6.3.21
   ATP [cytoplasm] + L-Glutamate [extracellular] + H2O [cytoplasm] => ADP [cytoplasm] + L-Glutamate [cytoplasm] + H+ [cytoplasm] + Phosphate [cytoplasm]

25. L glutamate transport via proton symport  reversible
   L-Glutamate [extracellular] + H+ [extracellular] <=> L-Glutamate [cytoplasm] + H+ [cytoplasm]

26. L-methionine transport via ABC system
   ATP [cytoplasm] + H2O [cytoplasm] + L-Methionine [extracellular] => ADP [cytoplasm] + H+ [cytoplasm] + L-Methionine [cytoplasm] + Phosphate [cytoplasm]

27. Manganese transport via ABC system, EC 3.6.3.35
   ATP [cytoplasm] + H2O [cytoplasm] + Manganese [extracellular] => ADP [cytoplasm] + H+ [cytoplasm] + Manganese [cytoplasm] + Phosphate [cytoplasm]

28. H+-exporting ATPase, EC 3.6.3.6
   ATP [cytoplasm] + H2O [cytoplasm] + H+ [cytoplasm] => ADP [cytoplasm] + 2 H+ [extracellular] + Phosphate [cytoplasm]

29. L-arabinose transport via proton symport
   L-Arabinose [extracellular] + H+ [extracellular] => L-Arabinose [cytoplasm] + H+ [cytoplasm]

30. L methionine R oxide transport via ABC system
   ATP [cytoplasm] + H2O [cytoplasm] + L methionine R oxide [extracellular] => ADP [cytoplasm] + H+ [cytoplasm] + L methionine R oxide [cytoplasm] + Phosphate [cytoplasm]

31. L methionine S oxide transport via ABC system
   ATP [cytoplasm] + H2O [cytoplasm] + L Methionine S oxide [extracellular] => ADP [cytoplasm] + H+ [cytoplasm] + L Methionine S oxide [cytoplasm] + Phosphate [cytoplasm]

32. Pyrophosphate energized proton pump, EC 3.6.1.1
   H2O [cytoplasm] + Diphosphate [cytoplasm] => H+ [extracellular] + 2 Phosphate [cytoplasm]

33. Nickel transport via ABC system, EC 3.6.3.24
   ATP [cytoplasm] + H2O [cytoplasm] + Nickel [extracellular] => ADP [cytoplasm] + H+ [cytoplasm] + Nickel [cytoplasm] + Phosphate [cytoplasm]

34. Molybdate transport via ABC system, EC 3.6.3.29
   ATP [cytoplasm] + H2O [cytoplasm] + Molybdate [extracellular] => ADP [cytoplasm] + H+ [cytoplasm] + Molybdate [cytoplasm] + Phosphate [cytoplasm]

35. Magnesium transport via ABC system, EC 3.6.3.2
   ATP [cytoplasm] + H2O [cytoplasm] + Magnesium [extracellular] => ADP [cytoplasm] + H+ [cytoplasm] + Magnesium [cytoplasm] + Phosphate [cytoplasm]

36. Manganese transport in via proton symport
   H+ [extracellular] + Manganese [extracellular] => H+ [cytoplasm] + Manganese [cytoplasm]

37. Heme transport via ABC system, EC 3.6.3.41
   ATP [cytoplasm] + H2O [cytoplasm] + Protoheme C34H30FeN4O4 [extracellular] => ADP [cytoplasm] + H+ [cytoplasm] + Protoheme C34H30FeN4O4 [cytoplasm] + Phosphate [cytoplasm]

38. ATP synthase three protons for one ATP
   ADP [cytoplasm] + 3 H+ [extracellular] + Phosphate [cytoplasm] => ATP [cytoplasm] + H2O [cytoplasm] + 2 H+ [cytoplasm]

39. Cobalt transport via ABC system
   ATP [cytoplasm] + Co2+ [extracellular] + H2O [cytoplasm] => ADP [cytoplasm] + Co2+ [cytoplasm] + H+ [cytoplasm] + Phosphate [cytoplasm]

40. Glucosylglycerol ABC transporter (periplasm)
   ATP [cytoplasm] + 2-(beta-D-Glucosyl)-sn-glycerol [extracellular] + H2O [cytoplasm] => ADP [cytoplasm] + 2-(beta-D-Glucosyl)-sn-glycerol [cytoplasm] + H+ [cytoplasm] + Phosphate [cytoplasm]

41. Protein_t
   protein [cytoplasm] => protein [extracellular]

42. Glucan transport via ATP transporter
   ATP [cytoplasm] + Beta-1,3/1,4-glucan (Barley, n=6, Glc beta1->3,4 Glc) [extracellular] + H2O [cytoplasm] => ADP [cytoplasm] + Beta-1,3/1,4-glucan (Barley, n=6, Glc beta1->3,4 Glc) [cytoplasm] + H+ [cytoplasm] + Phosphate [cytoplasm]

43. D ribose transport out via ABC system
   ATP [cytoplasm] + H2O [cytoplasm] + D-Ribose [cytoplasm] => ADP [cytoplasm] + H+ [cytoplasm] + Phosphate [cytoplasm] + D-Ribose [extracellular]

44. D-ribose transport via ABC system, EC 3.6.3.17
   ATP [cytoplasm] + H2O [cytoplasm] + D-Ribose [extracellular] => ADP [cytoplasm] + H+ [cytoplasm] + Phosphate [cytoplasm] + D-Ribose [cytoplasm]